Alanine, aspartate and glutamate metabolism in Lactobacillus acidophilus La-14
Subsystem of 1314884.3 (emmamglass/ProbioticsAndWomensHealth), a genome-scale metabolic model of Lactobacillus acidophilus La-14. It holds 12 reactions and 19 genes.
The model file names no subsystems; reactions are grouped by the subsystem or pathway that their identifiers have in BiGG, VMH, KEGG or MetaCyc, so a group may be only a fragment of its pathway.
The model names genes by KEGG entries, such as dav:DESACE_00540. These are probably homologs, not this organism's own genes.

1. 2-(Nomega-L-arginino)succinate arginine-lyase (fumarate-forming) (rxn27716_c), EC 4.3.2.1
   L-Argininosuccinate <=> L-Arginine + Fumarate  (cytosol)
   Genes: dav:DESACE_00540

2. Succinate-Semialdehyde Dehydrogenase (Nad(P)+) (rxn32195_c), EC 1.2.1.16, 1.2.1.79
   4-Oxobutanoate + H2O + NADP <=> NADPH + Succinate + 2 H+  (cytosol)
   Genes: lac:LBA1632

3. Succinate-semialdehyde dehydrogenase (rxn31894_c), EC 1.2.1.16, 1.2.1.24
   H2O + NAD + 4-Oxobutanoate <=> NADH + Succinate + 2 H+  (cytosol)
   Genes: lac:LBA1632

4. GLUN (rxn30680_c), EC 3.5.1.2, 3.5.1.38, 6.3.5.4
   H2O + L-Glutamine => NH3 + L-Glutamate  (cytosol)
   Genes: haxi:HAALTHF_04080n or lac:LBA1380 or bpb:bpr_I2540 or lac:LBA1150 or lac:LBA1379 or lac:LBA1149

5. Glucosamine--Fructose-6-Phosphate Aminotransferase (Isomerizing) (rxn32371_c), EC 2.6.1.16
   L-Glutamine + D-fructose-6-phosphate <=> L-Glutamate + D-Glucosamine phosphate  (cytosol)
   Genes: lac:LBA0462

6. Glutamate-Ammonia Ligase (rxn19836_c), EC 6.3.1.2
   ATP + NH3 + L-Glutamate => ADP + Phosphate + L-Glutamine + H+  (cytosol)
   Genes: lac:LBA1501

7. AS (rxn38046_c), EC 6.3.5.4
   H2O + ATP + L-Aspartate + L-Glutamine => PPi + AMP + L-Glutamate + 2 H+ + L-Asparagine  (cytosol)
   Genes: lac:LBA0158

8. ALT (rxn38029_c), EC 2.6.1.2
   2-Oxoglutarate + L-Alanine <=> Pyruvate + L-Glutamate  (cytosol)
   Genes: lrn:CMV25_06685

9. ASNN (rxn30618_c), EC 3.5.1.1, 3.5.1.38
   L-Asparagine + H2O => NH3 + L-Aspartate  (cytosol)
   Genes: lec:LGMK_02530 or lac:LBA1687

10. Aspartate Racemase (rxn00348_c), EC 5.1.1.13
   L-Aspartate <=> D-Aspartate  (cytosol)
   Genes: lac:LBA1817 or lad:LA14_0574 or sale:EPH95_14065

11. L-Aspartate:ammonia ligase (AMP-forming) (rxn00340_c), EC 6.3.1.1, 6.3.5.4
   ATP + NH3 + L-Aspartate => PPi + AMP + 2 H+ + L-Asparagine  (cytosol)
   Genes: lac:LBA1896

12. L-Aspartate 4-Carboxy-Lyase (L-Alanine-Forming) (rxn00279_c), EC 4.1.1.12
   L-Aspartate + H+ => CO2 + L-Alanine  (cytosol)
   Genes: lac:LBA1695